Path2Models BMID000000142289: Carbon fixation in photosynthetic organisms
Organism: Mycoplasma leachii (strain 99/014/6)
12 reactions and 10 genes.
The model assigns no subsystems; reactions are grouped by the KEGG pathway of their KEGG reaction, so a group may be only a fragment of its pathway. Arrows are two-way because the pipeline did not curate directions.

- D-fructofuranose 1,6-bisphosphate(4-) <=> D-glyceraldehyde 3-phosphate + glycerone phosphate in the intracellular. D-fructose-1,6-bisphosphate D-glyceraldehyde-3-phosphate-lyase (glycerone-phosphate-forming) (EC 4.1.2.13), encoded by MLEA_003890.
- H(+) + NADH(2-) + 3-phosphonato-D-glyceroyl phosphate(4-) <=> D-glyceraldehyde 3-phosphate + NAD(+) + phosphate in the intracellular. D-glyceraldehyde-3-phosphate:NAD+ oxidoreductase (phosphorylating) (EC 1.2.1.12, 1.2.1.13, 1.2.1.59), encoded by MLEA_006090.
- glycerone phosphate <=> D-glyceraldehyde 3-phosphate in the intracellular. D-glyceraldehyde-3-phosphate aldose-ketose-isomerase (EC 5.3.1.1), encoded by MLEA_007400.
- sedoheptulose 7-phosphate(2-) + D-glyceraldehyde 3-phosphate <=> D-xylulose 5-phosphate(2-) + D-ribose 5-phosphate in the intracellular. Sedoheptulose-7-phosphate:D-glyceraldehyde-3-phosphate glycolaldehyde transferase (EC 2.2.1.1), encoded by MLEA_005800.
- D-ribulose 5-phosphate(2-) <=> D-ribose 5-phosphate in the intracellular. D-ribose-5-phosphate aldose-ketose-isomerase (EC 5.3.1.20, 5.3.1.6), encoded by MLEA_000880.
- D-xylulose 5-phosphate(2-) <=> D-ribulose 5-phosphate(2-) in the intracellular. D-Ribulose-5-phosphate 3-epimerase (EC 5.1.3.1), encoded by MLEA_005160 or MLEA_005640.
- D-xylulose 5-phosphate(2-) + D-erythrose 4-phosphate(2-) <=> D-glyceraldehyde 3-phosphate + beta-D-fructofuranose 6-phosphate(2-) in the intracellular. D-Fructose 6-phosphate:D-glyceraldehyde-3-phosphate glycolaldehyde transferase (EC 2.2.1.1), encoded by MLEA_005800.
- H(+) + 3-phosphonato-D-glyceroyl phosphate(4-) + NADPH <=> NADP(+) + D-glyceraldehyde 3-phosphate + phosphate in the intracellular. D-glyceraldehyde-3-phosphate:NADP+ oxidoreductase (phosphorylating) (EC 1.2.1.13, 1.2.1.59), encoded by MLEA_006090.
- H2O + D-fructofuranose 1,6-bisphosphate(4-) <=> beta-D-fructofuranose 6-phosphate(2-) + phosphate in the intracellular. D-Fructose-1,6-bisphosphate 1-phosphohydrolase (EC 3.1.3.11), encoded by MLEA_004720.
- D-erythrose 4-phosphate(2-) + glycerone phosphate <=> sedoheptulose 1,7-bisphosphate(4-) in the intracellular. Sedoheptulose 1,7-bisphosphate D-glyceraldehyde-3-phosphate-lyase (EC 4.1.2.-, 4.1.2.13), encoded by MLEA_003890.
- 3-phosphonato-D-glyceroyl phosphate(4-) + ADP <=> 3-phospho-D-glycerate + ATP in the intracellular. ATP:3-phospho-D-glycerate 1-phosphotransferase (EC 2.7.2.3), encoded by MLEA_006080.
- pyruvate + L-glutamate <=> 2-oxoglutarate + L-alanine zwitterion in the intracellular. L-Alanine:2-oxoglutarate aminotransferase (EC 2.6.1.2), encoded by MLEA_008440.

Genes: MLEA_003890, MLEA_006090, MLEA_007400, MLEA_006080, MLEA_005800, MLEA_000880, MLEA_005160, MLEA_005640, MLEA_004720, MLEA_008440